One subsystem of KBase model GCF_000007465.2, a genome-scale metabolic model of Streptococcus mutans UA159: 3 reactions and 3 genes.
The model file names no subsystems; reactions are grouped by the subsystem or pathway that their identifiers have in BiGG, VMH, KEGG or MetaCyc, so a group may be only a fragment of its pathway.

- ATP + L-Alanine + UDP-MurNAc -> ADP + Phosphate + H+ + UDP-N-acetylmuramoyl-L-alanine in the cytosol. UDP-N-acetylmuramate:L-alanine ligase (ADP-forming) (EC 6.3.2.8), encoded by SMU_1731. KEGG R03193.
- ATP + D-Glutamate + UDP-N-acetylmuramoyl-L-alanine -> ADP + Phosphate + H+ + UDP-N-acetylmuramoyl-L-alanyl-D-glutamate in the cytosol. UDP-N-acetylmuramoyl-L-alanine:D-glutamate ligase(ADP-forming) (EC 6.3.2.9), encoded by SMU_548. KEGG R02783.
- L-Glutamate <-> D-Glutamate in the cytosol. glutamate racemase (EC 5.1.1.3), encoded by SMU_1718. KEGG R00260.

Subsystem: D-Glutamine and D-glutamate metabolism